61171.0 (lanl/friendlyNets), a genome-scale metabolic model of Holdemania filiformis: subsystems with one or two reactions
The model file names no subsystems; reactions are grouped by the subsystem or pathway that their identifiers have in BiGG, VMH, KEGG or MetaCyc, so a group may be only a fragment of its pathway.

- H2O + PPi -> 2 Phosphate + H+ in the cytosol. diphosphate phosphohydrolase (EC 3.6.1.1), encoded by WP_006061356.1 or WP_117894665.1 or WP_270190143.1.
Subsystem: (aminomethyl)phosphonate degradation

- D-Arabinose <-> D-Ribulose in the cytosol. D-arabinose aldose-ketose-isomerase (EC 5.3.1.3), encoded by WP_270191531.1.
Subsystem: D-arabinose degradation II

- ATP + Acetate <-> Acetylphosphate + ADP in the cytosol. ATP:acetate phosphotransferase (EC 2.7.2.1, 2.7.2.15), encoded by WP_270190823.1.
Subsystem: Taurine and hypotaurine metabolism

- 2-Deoxy-D-gluconate + NAD <-> 3-Dehydro-2-deoxy-D-gluconate + NADH + H+ in the cytosol. 2-deoxy-D-gluconate 3-dehydrogenase (EC 1.1.1.125), encoded by WP_270191782.1 or WP_270191601.1.
Subsystem: 2-deoxy-D-glucose 6-phosphate degradation

- L-histidinol-phosphate + H2O -> L-Histidinol + Phosphate in the cytosol. L-Histidinol-phosphate phosphohydrolase (EC 3.1.3.15), encoded by WP_270190453.1 or WP_270191342.1 or WP_039863666.1.
- Imidazole acetaldehyde + H2O + NAD -> 4-Imidazoleacetate + NADH + 2 H+ in the cytosol. Imidazole acetaldehyde:NAD+ oxidoreductase (EC 1.2.1.3), encoded by WP_006060066.1.
Subsystem: Histidine metabolism

- L-3-Cyanoalanine + L-Glutamate <-> gamma-Glutamyl-beta-cyanoalanine + H2O in the cytosol. (5-Glutamyl)-peptide:amino-acid 5-glutamyltransferase (EC 2.3.2.2), encoded by WP_270191707.1.
Subsystem: Cyanoamino acid metabolism

- Estrone 3-sulfate + H2O <-> Sulfate + Estrone + H+ in the cytosol. Estrone 3-sulfate sulfohydrolase (EC 3.1.6.1, 3.1.6.2), encoded by WP_270191123.1.
Subsystem: Steroid hormone biosynthesis

- L-Aspartate4-semialdehyde + Pyruvate -> Dihydrodipicolinate + 2 H2O + H+ in the cytosol. L-Aspartate-4-semialdehyde hydro-lyase (adding pyruvate and cyclizing) (EC 4.2.1.52), encoded by WP_270189932.1.
Subsystem: L-lysine biosynthesis I

- Riboflavin + ATP -> FMN + ADP + H+ in the cytosol. ATP:riboflavin 5'-phosphotransferase (EC 2.7.1.26), encoded by WP_270190420.1.
- ATP + FMN -> PPi + FAD in the cytosol. ATP:FMN adenylyltransferase (EC 2.7.7.2), encoded by WP_270190420.1.
Subsystem: Riboflavin metabolism

- Sedoheptulose 1,7-bisphosphate <-> D-Erythrose4-phosphate + Glycerone-phosphate in the cytosol. Sedoheptulose 1,7-bisphosphate D-glyceraldehyde-3-phosphate-lyase (EC 4.1.2.-, 4.1.2.13), encoded by WP_270190045.1 or WP_006058291.1.
- D-fructose-6-phosphate + Glyceraldehyde3-phosphate <-> D-Xylulose5-phosphate + D-Erythrose4-phosphate in the cytosol. D-Fructose 6-phosphate:D-glyceraldehyde-3-phosphate glycolaldehyde transferase (EC 2.2.1.1), encoded by WP_270190626.1 or WP_270190627.1.
Subsystem: Carbon fixation in photosynthetic organisms

- D-Glycero-D-manno-heptose1-7-bisphosphate + H2O -> D-Glycero-D-manno-heptose1-phosphate + Phosphate in the cytosol. D-glycero-beta-D-manno-heptose 1,7-bisphosphate 7-phosphohydrolase (EC 3.1.3.82), encoded by WP_270191342.1.
- HMA + UDP-N-acetylglucosamine + H+ -> UDP-3-O-(beta-hydroxymyristoyl)-N-acetylglucosamine + ACP in the cytosol. (R)-3-Hydroxytetradecanoly-[acyl-carrier-protein]:UDP-N-acetyl-glucosamine 3-O-(3-hydroxytetradecanoyl)transferase (EC 2.3.1.129), encoded by WP_006058809.1 or WP_006059269.1.
Subsystem: Lipopolysaccharide biosynthesis

- Lipoate + ATP -> Lipoyl-AMP + PPi in the cytosol. ATP:lipoate adenylyltransferase (EC 2.7.7.63), encoded by WP_270190614.1.
- (R)-Lipoic acid + ATP -> PPi + Lipoyl-AMP in the cytosol. ATP:lipoate adenylyltransferase (EC 2.7.7.63), encoded by WP_270190614.1.
Subsystem: Lipoic acid metabolism

- tRNA(Pro) + ATP + L-Proline -> L-Prolyl-tRNA(Pro) + PPi + AMP + 2 H+ in the cytosol. L-Proline:tRNA(Pro) ligase (AMP-forming) (EC 6.1.1.15), encoded by WP_072684415.1.
Subsystem: Aminoacyl-tRNA biosynthesis

- 5-Deoxy glucuronic acid <-> DKH in the cytosol. 5-Deoxy-glucuranate isomerase (EC 5.3.1.-), encoded by WP_270192093.1.
- 2-Inosose -> DKDI + H2O in the cytosol. 2,4,6/3,5-Pentahydroxycyclohexanone hydro-lyase (EC 4.2.1.44), encoded by WP_270190133.1.
Subsystem: Inositol phosphate metabolism

- Farnesyldiphosphate + Isopentenyldiphosphate -> trans,trans,cis-Geranylgeranyl diphosphate + PPi + H+ in the cytosol. Farnesyl diphosphate:Isopentenyl diphosphate farnesyl cistransferase (EC 2.5.1.-), encoded by WP_006060156.1.
Subsystem: rubber biosynthesis

- Butanal + NADH + H+ <-> n-Butanol + NAD in the cytosol. rxn02527 (EC 1.1.1.-), encoded by WP_270191230.1.
- Acetoacetate + ATP + CoA -> Acetoacetyl-CoA + PPi + AMP + H+ in the cytosol. Acetoacetate:CoA ligase (AMP-forming) (EC 6.2.1.16), encoded by WP_006058810.1.
Subsystem: Butanoate metabolism

- Phosphoenolpyruvate + Glycerone <-> Pyruvate + Glycerone-phosphate in the cytosol. Phosphoenolpyruvate:glycerone phosphotransferase (EC 2.7.1.121), encoded by WP_006057571.1.
Subsystem: glycerol degradation V

- GSH + H2O <-> L-Glutamate + Cys-Gly in the cytosol. glutathione gamma-glutamylaminopeptidase (EC 2.3.2.2, 3.4.19.13), encoded by WP_270191707.1.
- H2O + Cys-Gly <-> Glycine + L-Cysteine in the cytosol. L-cysteinylglycine dipeptidase (EC 3.4.11.1, 3.4.11.2, 3.4.11.23), encoded by WP_270190717.1 or WP_006058586.1 or WP_270190659.1 or WP_270190859.1 or WP_270190717.1.
Subsystem: Glutathione metabolism

- ADP [cytosol] + Phosphate [cytosol] + 4 H+ [extracellular space] <-> H2O [cytosol] + ATP [cytosol] + 3 H+ [cytosol]. F(1)-ATPase (EC 3.6.3.14, 7.1.2.2), encoded by WP_006057957.1 or WP_270190342.1 or WP_006057958.1 or (WP_270190341.1 and WP_006057953.1 and WP_270190344.1 and WP_270190340.1 and WP_270190339.1 and WP_072683271.1).
- ADP [cytosol] + Phosphate [cytosol] + 4 H+ [extracellular space] -> H2O [cytosol] + ATP [cytosol] + 3 H+ [cytosol]. coupling factors (F0, F1 and CF1) (EC 3.6.3.14, 7.1.2.2), no gene assigned.
Subsystem: ATP biosynthesis

- L-Alanine <-> D-Alanine in the cytosol. alanine racemase (EC 5.1.1.1), encoded by WP_270191798.1.
- ATP + 2 D-Alanine -> ADP + Phosphate + H+ + Ala-Ala in the cytosol. D-AlanineD-Alanine ligase (ADP-forming) (EC 6.3.2.4), encoded by WP_270190673.1.
Subsystem: D-Alanine metabolism

- Thiamin + ATP -> TPP + AMP + H+ in the cytosol. ATP:thiamine diphosphotransferase (EC 2.7.6.2), encoded by WP_270190381.1.
- Pyruvate + H+ + Glyceraldehyde3-phosphate -> CO2 + 1-deoxy-D-xylulose5-phosphate in the cytosol. 1-Deoxy-D-xylulose-5-phosphate pyruvate-lyase (carboxylating) (EC 2.2.1.7), encoded by WP_270190579.1.
Subsystem: Thiamine metabolism

- Geranylgeranyl diphosphate + Isopentenyldiphosphate -> pendp + PPi + H+ in the cytosol. geranylgeranyl-diphosphate:isopentenyl-diphosphate transtransferase (EC 2.5.1.81), encoded by WP_006058734.1.
Subsystem: ophiobolin F biosynthesis

- UDP-N-acetylglucosamine + Undecaprenylphosphate <-> Undecaprenyl diphospho N-acetyl-glucosamine + UMP in the cytosol. UDP-N-acetyl-D-glucosamine:undecaprenyl-phosphate N-acetyl-D-glucosamine phosphotransferase (EC 2.7.8.33), encoded by WP_270190334.1.
Subsystem: enterobacterial common antigen biosynthesis

- Hg + NADP <-> NADPH + H+ + Hg2+ in the cytosol. Hg:NADP+ oxidoreductase (EC 1.16.1.1), encoded by WP_270191383.1.
Subsystem: phenylmercury acetate degradation

- Succinate + Ubiquinone-8 <-> Fumarate + Ubiquinol-8 in the cytosol. fumarate reductase complex (i.e. FRD, involved in anaerobic respiration, repressed in aerobic respiration) (EC 1.3.5.1, 1.3.99.1), encoded by WP_270190550.1 or WP_270192073.1 or WP_270191217.1 or WP_270191856.1 or WP_270191720.1 or WP_006058144.1 or WP_270191558.1 or WP_270191519.1 or WP_006060174.1.
Subsystem: aerobic respiration I (cytochrome c)

- 4-Carboxymuconolactone + H+ -> 3-oxoadipate-enol-lactone + CO2 in the cytosol. 4-Carboxymuconolactone carboxy-lyase (EC 4.1.1.44), encoded by WP_270191017.1 or WP_270191018.1.
Subsystem: Benzoate degradation

- ATP + CoA + ocdca -> strcoa + PPi + AMP + H+ in the cytosol. acyl-coenzyme A ligase (EC 6.2.1.3), encoded by WP_006058810.1.
- ATP + CoA + Myristic acid -> Myristoyl-CoA + PPi + AMP + H+ in the cytosol. acyl-coenzyme A ligase (EC 6.2.1.3), encoded by WP_006058810.1.
Subsystem: long-chain fatty acid activation

- FADH2 + Fumarate -> FAD + Succinate + H+ in the cytosol. Succinate:(acceptor) oxidoreductase (EC 1.3.99.1), encoded by WP_270190550.1 or WP_270192073.1 or WP_270191217.1 or WP_270191856.1 or WP_270191720.1 or WP_006058144.1 or WP_270191558.1 or WP_270191519.1 or WP_006060174.1.
Subsystem: Carbon fixation pathways in prokaryotes

- L-Glutamate <-> D-Glutamate in the cytosol. glutamate racemase (EC 5.1.1.3), encoded by WP_270190936.1.
- D-Glutamate + UDP-N-acetylmuramoyl-L-alanine + ATP -> ADP + Phosphate + H+ + UDP-N-acetylmuramoyl-L-alanyl-D-glutamate in the cytosol. UDP-N-acetylmuramoyl-L-alanine:D-glutamate ligase(ADP-forming) (EC 6.3.2.9), encoded by WP_270190359.1.
Subsystem: D-Glutamine and D-glutamate metabolism

- beta-Alanine + NADH + 2 H+ <-> 3-Aminopropanal + H2O + NAD in the cytosol. 3-aminopropanal:NAD+ oxidoreductase (EC 1.2.1.-, 1.2.1.19, 1.2.1.3), encoded by WP_006060066.1.
Subsystem: beta-Alanine metabolism

- Decanoate + ATP + ACP -> Decanoyl-ACP + PPi + AMP + H+ in the cytosol. acyl-[acyl-carrier-protein] synthetase  (n-C10:0) (EC 6.2.1.20), encoded by WP_006058809.1 or WP_006059269.1.
Subsystem: 9-decynoate biosynthesis

- ATP + Sedoheptulose7-phosphate -> ADP + H+ + Sedoheptulose 1,7-bisphosphate in the cytosol. ATP:Sedoheptulose 7-phosphate 1-phosphotransferase (EC 2.7.1.11), encoded by WP_006059031.1.
Subsystem: sedoheptulose bisphosphate bypass

- alpha-L-Rhamnose <-> beta-L-Rhamnose in the cytosol. RXN0-5306 (EC 5.1.3.-, 5.1.3.32), encoded by WP_006057691.1.
Subsystem: superpathway of fucose and rhamnose degradation

- NAD + CoA + Pyruvate -> NADH + CO2 + Acetyl-CoA in the cytosol. pyruvate:NAD+ 2-oxidoreductase (CoA-acetylating) (EC 1.2.1.-, 1.2.1.M10, 1.2.4.1), encoded by WP_270190613.1.
Subsystem: pyruvate fermentation to acetate and lactate I

- Oxidized-flavodoxins + H2O + 1-Hydroxy-2-methyl-2-butenyl 4-diphosphate <-> Reduced-flavodoxins + 2 H+ + 2-C-methyl-D-erythritol2-4-cyclodiphosphate in the cytosol. rxn43581_c0 (EC 1.17.7.3), encoded by WP_039865035.1.
Subsystem: methylerythritol phosphate pathway I

- UDP-2-acetamido-2,6-dideoxy-beta-L-talose <-> UDP-2-acetamido-2,6-dideoxy-L-galactose(2-) in the cytosol. UDP-2-acetamido-2,6-dideoxy-beta-L-talose 2-epimerase (EC 5.1.3.28), encoded by WP_270191400.1 or WP_270190969.1.
Subsystem: UDP-N-acetyl-beta-L-fucosamine biosynthesis

- Phosphate + Maltotetraose -> Glucose-1-phosphate + Amylotriose in the cytosol. maltodextrin phosphorylase (EC 2.4.1.1), encoded by WP_006057592.1.
Subsystem: glycogen degradation I

- Carbamate + 2 H+ -> CO2 + NH3 in the cytosol. carbamate hydro-lyase (EC 3.5.1.110, 4.2.1.104), no gene assigned.
Subsystem: Nitrogen metabolism

- 2-Oxo-6-aminocaproate -> delta1-Piperideine-2-carboxylate + H2O + H+ in the cytosol. 6-Amino-2-oxohexanoate cyclation, no gene assigned.
Subsystem: Lysine degradation

- 2-isopropyl-3-oxosuccinate + H+ -> 4MOP + CO2 in the cytosol. 2-Oxo-4-methyl-3-carboxypentanoate decarboxylation, no gene assigned.
Subsystem: Valine, leucine and isoleucine biosynthesis

- 2-Amino-3-carboxymuconate semialdehyde -> Quinolinate + H2O in the cytosol. rxn02989, no gene assigned.
Subsystem: Tryptophan metabolism

- H2O2 + 2-Oxo-6-aminocaproate -> 5-Aminopentanoate + H2O + CO2 in the cytosol. RXN-8243, no gene assigned.
Subsystem: L-lysine degradation VII

- 1-4-Dihydroxy-2-naphthoate + Farnesylfarnesylgeraniol -> CO2 + PPi + 2-Demethylmenaquinol 8 in the cytosol. 1,4-dihydroxy-2-naphthoate octaprenyltransferase (EC 2.5.1.74), no gene assigned.
- S-Adenosyl-L-methionine + 2-Octaprenyl-3-methyl-5-hydroxy-6-methoxy-1,4-benzoquinone -> S-Adenosyl-homocysteine + H+ + Ubiquinol-8 in the cytosol. 5-demethylubiquinone-8 methyltransferase (EC 2.1.1.64), no gene assigned.
Subsystem: superpathway of chorismate metabolism

- UDP-N-acetyl-D-mannosamine + Undecaprenyl diphospho N-acetyl-glucosamine -> N-Acetyl-beta-D-mannosaminyl-1,4-N-acetyl-D- glucosaminyldiphosphoundecaprenol + UDP in the cytosol. UDP-N-acetyl-D-mannosamine:N-acetyl-beta-D-glucosaminyldiphosphoundecaprenol beta-1,4-N-acetylmannosaminyltransferase (EC 2.4.1.187), no gene assigned.
Subsystem: poly(ribitol phosphate) wall teichoic acid biosynthesis I (B. subtilis)

- 8-Amino-7-oxononanoate + S-Adenosyl-L-methionine -> 7-8-Diaminononanoate + S-Adenosyl-4-methylthio-2-oxobutanoate in the cytosol. S-Adenosyl-L-methionine:8-amino-7-oxononanoate aminotransferase (EC 2.6.1.62), no gene assigned.
Subsystem: Biotin metabolism

- UDP + Trehalose 6-phosphate -> UDP-glucose + D-glucose-6-phosphate in the cytosol. UDPglucose:D-glucose-6-phosphate 1-alpha-D-glucosyltransferase (EC 2.4.1.15), no gene assigned.
Subsystem: trehalose biosynthesis I

- L-Glutamine + ribose-5-phosphate + Glyceraldehyde3-phosphate -> 3 H2O + Phosphate + Pyridoxal phosphate + L-Glutamate + H+ in the cytosol. pyridoxal 5'-phosphate synthase (glutamine hydrolyzing) (EC 4.3.3.6), no gene assigned.
Subsystem: pyridoxal 5'-phosphate biosynthesis II

- Dehydroalanine -> 2-iminiopropanoate in the cytosol. rxn41492_c0, no gene assigned.
- H2O + 2-iminiopropanoate -> NH3 + Pyruvate in the cytosol. rxn44493_c0, no gene assigned.
Subsystem: L-methionine biosynthesis I

- L-Cysteine -> H+ + H2S + Dehydroalanine in the cytosol. rxn47875_c0, no gene assigned.
Subsystem: L-cysteine degradation II

- S-Sulfanylglutathione + O2 -> (2S)-2-azaniumyl-5-{[(2R)-1-[(carboxylatomethyl)amino]-1-oxo-3-(sulfinatosulfanyl)propan-2-yl]amino}-5-oxopentanoate + H+ in the cytosol. S-sulfanylglutathione:oxygen oxidoreductase, no gene assigned.
- H2O + (2S)-2-azaniumyl-5-{[(2R)-1-[(carboxylatomethyl)amino]-1-oxo-3-(sulfinatosulfanyl)propan-2-yl]amino}-5-oxopentanoate -> GSH + Sulfite in the cytosol. rxn41401_c0, no gene assigned.
Subsystem: sulfide oxidation III (persulfide dioxygenase)

- GSH + S -> S-Sulfanylglutathione in the cytosol. R08677 (EC 1.13.11.18), no gene assigned.
Subsystem: sulfur oxidation II (Fe+3-dependent)